One subsystem of SRR9275310.asm1 (Gibbons-Lab/2021_microbiome_course_data), a genome-scale metabolic model of an organism or community that the file does not name: 32 reactions and 23 genes.
The model file names no subsystems; reactions are grouped by the subsystem or pathway that their identifiers have in BiGG, VMH, KEGG or MetaCyc, so a group may be only a fragment of its pathway.

reaction | equation | compartment | EC | gene rule | PMID
4-aminobutyrate transaminase | 4-Aminobutanoate + 2-Oxoglutarate → L-Glutamate + Succinic semialdehyde | cytosol | 2.6.1.19 | k141_1103_113 or k141_1438_1 or k141_753_56 or k141_851_1 | -
N-acetylglutamate synthase | Acetyl-CoA + L-Glutamate → N-Acetyl-L-glutamate + CoA + H+ | cytosol | 2.3.1.1 | k141_1103_75 | -
Acetylglutamate kinase | N-Acetyl-L-glutamate + ATP → N-Acetyl-L-glutamyl 5-phosphate + ADP | cytosol | 2.7.2.8 | k141_756_35 | -
N-acetyl-g-glutamyl-phosphate reductase | N-Acetyl-L-glutamate 5-semialdehyde + NADP+ + Phosphate ⇌ N-Acetyl-L-glutamyl 5-phosphate + H+ + NADPH | cytosol | 1.2.1.38 | k141_753_54 | -
Acetylornithine transaminase | N2-Acetyl-L-ornithine + 2-Oxoglutarate ⇌ N-Acetyl-L-glutamate 5-semialdehyde + L-Glutamate | cytosol | 2.6.1.11 | k141_1438_1 or k141_753_56 or k141_851_1 | -
N-acetylornithine deacetylase | N-Acetyl-L-glutamate 5-semialdehyde + H2O → Acetate + L-Glutamate 5-semialdehyde | cytosol | - | k141_58_57 | -
L-glutamate 5-semialdehyde dehydratase (spontaneous) | L-Glutamate 5-semialdehyde → 1-Pyrroline-5-carboxylate + H2O + H+ | cytosol | - | none (spontaneous) | -
Pyrroline-5-carboxylate reductase | 1-Pyrroline-5-carboxylate + 2 H+ + NADPH → NADP+ + L-Proline | cytosol | 1.5.1.2 | k141_1619_96 | -
Pyrroline-5-carboxylate reductase(nadh) | 1-Pyrroline-5-carboxylate + 2 H+ + NADH → NAD+ + L-Proline | cytosol | 1.5.1.2, 1.5.99.8 | k141_1619_96 | -
Ornithine transaminase | 2-Oxoglutarate + Ornithine ⇌ L-Glutamate 5-semialdehyde + L-Glutamate | cytosol | 2.6.1.13 | k141_1438_1 or k141_753_56 | -
Glutamate 5-kinase | ATP + L-Glutamate → ADP + L-Glutamate 5-phosphate | cytosol | 2.7.2.11 | k141_749_38 or k141_749_39 | -
Glutamate-5-semialdehyde dehydrogenase | L-Glutamate 5-phosphate + H+ + NADPH → L-Glutamate 5-semialdehyde + NADP+ + Phosphate | cytosol | 1.2.1.41 | k141_749_38 | -
Glutamate 5 semialdehyde dehydrogenase | L-Glutamate 5-phosphate + H+ + NADH → L-Glutamate 5-semialdehyde + NAD+ + Phosphate | cytosol | 1.2.1.41 | k141_749_38 | -
Acetylornithine deacetylase | N2-Acetyl-L-ornithine + H2O → Acetate + Ornithine | cytosol | 3.5.1.14, 3.5.1.16 | k141_58_57 | -
Ornithine carbamoyltransferase | Carbamoyl phosphate + Ornithine ⇌ L-Citrulline + H+ + Phosphate | cytosol | 2.1.3.3 | k141_22_1 or k141_749_37 | -
Argininosuccinate synthase | L-Aspartate + ATP + L-Citrulline → AMP + N(omega)-(L-Arginino)succinate + H+ + Diphosphate | cytosol | 6.3.4.5 | k141_749_53 or k141_753_53 | -
Argininosuccinate lyase | N(omega)-(L-Arginino)succinate ⇌ L-Arginine + Fumarate | cytosol | 4.3.2.1 | k141_749_53 | -
Arginine decarboxylase | L-Arginine + H+ → Agmatine + CO2 | cytosol | 4.1.1.19 | k141_756_36 | -
L Arginine pyruvate transaminase | L-Arginine + Pyruvate ⇌ 2-Oxoarginine + L-Alanine | cytosol | 2.6.1.84 | k141_728_15 | -
Ornithine carbamoyltransferase  catabolic | L-Citrulline + H+ + Phosphate → Carbamoyl phosphate + Ornithine | cytosol | - | k141_22_1 | -
Aminopeptidase (pro-gly) | H2O + L-Prolinylglycine → Glycine + L-Proline | cytosol | - | k141_1411_3 or k141_691_24 | -
Arginine decarboxylase | L-Arginine + H+ → Agmatine + CO2 | periplasm | 4.1.1.19 | k141_756_36 | -
Carbamoyl-phosphate synthase (glutamine-hydrolysing) | 2 ATP + L-Glutamine + H2O + Bicarbonate → 2 ADP + Carbamoyl phosphate + L-Glutamate + 2 H+ + Phosphate | cytosol | 6.3.5.5 | k141_667_66 or k141_667_67 or (k141_1231_22 and k141_667_66) or (k141_667_66 and k141_667_67) | -
5-methylthioribose kinase | 5-Methylthio-D-ribose + ATP → 5-Methylthio-5-deoxy-D-ribose 1-phosphate + ADP + H+ | cytosol | 2.7.1.100 | - | -
5-methylthioribose-1-phosphate isomerase | 5-Methylthio-5-deoxy-D-ribose 1-phosphate ⇌ 5-Methylthio-5-deoxy-D-ribulose 1-phosphate | cytosol | 5.3.1.23 | - | -
5-Methylthio-5-deoxy-D-ribulose 1-phosphate dehydratase | 5-Methylthio-5-deoxy-D-ribulose 1-phosphate → 2,3-diketo-5-methylthio-1-phosphopentane + H2O | cytosol | 4.2.1.109 | - | -
Putrescine Transaminase | 2-Oxoglutarate + Putrescine → 4-Aminobutanal + L-Glutamate | cytosol | 2.6.1.29, 2.6.1.82 | k141_1438_1 | -
L erythro 4 Hydroxyglutamate2 oxoglutarate aminotransferase | 2-Oxoglutarate + L erythro 4 Hydroxyglutamate → 4 Hydroxy 2 oxoglutarate + L-Glutamate | cytosol | 2.6.1.23 | k141_1103_72 or k141_728_15 | -
Trans-4-Hydroxy-L-proline:NAD+ 5-oxidoreductase Arginine and proline metabolism EC:1.5.1.2 | Trans 4 Hydroxy L proline + NAD+ ⇌ L 1 Pyrroline 3 hydroxy 5 carboxylate + 2 H+ + NADH | cytosol | 1.5.1.12, 1.5.1.2 | - | -
L-1-pyrroline-3-hydroxy-5-carboxylate dehydrogenase | L 1 Pyrroline 3 hydroxy 5 carboxylate + 2 H2O + NAD+ → L erythro 4 Hydroxyglutamate + H+ + NADH | cytosol | 1.2.1.88, 1.5.1.12 | - | -
PY5CCR | L 1 Pyrroline 3 hydroxy 5 carboxylate + NADH + 2 H+ → Trans 4 Hydroxy L proline + NAD+ | cytosol | - | k141_1619_96 | -
PY5CCR2 | L 1 Pyrroline 3 hydroxy 5 carboxylate + NADPH + 2 H+ → Trans 4 Hydroxy L proline + NADP+ | cytosol | - | k141_1619_96 | -

Subsystem: Arginine and proline metabolism